One subsystem of 2702.512 (emmamglass/bacterialvaginosis_interactions), a genome-scale metabolic model of Gardnerella vaginalis: 8 reactions and 6 genes.
The model file names no subsystems; reactions are grouped by the subsystem or pathway that their identifiers have in BiGG, VMH, KEGG or MetaCyc, so a group may be only a fragment of its pathway.
Gene identifiers with a prefix, such as slac:SKTS_14590, appear to be sequence matches in KEGG and can belong to other species.

1. Udp-N-Acetylmuramoyl-L-Alanyl-D-Glutamyl-L-Lysine:Alanyl-D-Alanine Ligase (Adp-Forming), EC 6.3.2.10
   UDP-N-acetylmuramoyl-L-alanyl-D-glutamyl-L-lysine + ATP + Ala-Ala ⇌ UDP-N-acetylmuramoyl-L-alanyl-D-glutamyl-L-lysyl-D-alanyl-D-alanine + ADP + Phosphate + H+  (cytosol)
   Genes: slac:SKTS_14590 or gva:HMPREF0424_1105

2. Undecaprenyl-diphosphate phosphohydrolase, EC 3.6.1.27
   Bactoprenyl diphosphate + H2O → Phosphate + 2 H+ + Undecaprenylphosphate  (cytosol)
   Genes: slu:KE3_1649

3. Udpmurac(Oyl-L-Ala-D-Gamma-Glu-L-Lys-D-Ala-D-Ala):Undecaprenyl-Phosphate Phospho-N-Acetylmuramoyl-Pentapeptide-Transferase, EC 2.7.8.13
   Undecaprenylphosphate + UDPMurAc(oyl-L-Ala-D-gamma-Glu-L-Lys-D-Ala-D-Ala) ⇌ MurAc(oyl-L-Ala-D-gamma-Glu-L-Lys-D-Ala-D-Ala)-diphospho- undecaprenol + UMP  (cytosol)
   Genes: gva:HMPREF0424_1104

4. Udp-N-Acetylmuramoyl-L-Alanyl-Gamma-D-Glutamyl-Meso-2,6-Diaminopimeloyl-D-Alanyl-D-Alanine:Undecaprenyl-Phosphate Phospho-N-Acetylmuramoyl-Pentapeptide-Transferase, EC 2.7.8.13
   UDP-N-acetylmuramoyl-L-alanyl-D-glutamyl-6-carboxy-L-lysyl-D-alanyl- D-alanine + Undecaprenylphosphate ⇌ Undecaprenyl-diphospho-N-acetylmuramoyl-L-alanyl-D-glutamyl-meso-2-6-diaminopimeloyl-D-alanyl-D-alanine + UMP  (cytosol)
   Genes: gva:HMPREF0424_1104

5. Udp-N-Acetyl-D-Glucosamine:Undecaprenyl-Diphospho-N-Acetylmuramoyl-L-Alanyl-Gamma-D-Glutamyl-Meso-2,6-Diaminopimeloyl-D-Alanyl-D-Alanine 4-Beta-N-Acetylglucosaminlytransferase, EC 2.4.1.227
   Undecaprenyl-diphospho-N-acetylmuramoyl-L-alanyl-D-glutamyl-meso-2-6-diaminopimeloyl-D-alanyl-D-alanine + UDP-N-acetylglucosamine ⇌ Undecaprenyl-diphospho-N-acetylmuramoyl--N-acetylglucosamine-L-ala-D-glu-meso-2-6-diaminopimeloyl-D-ala-D-ala + UDP  (cytosol)
   Genes: gva:HMPREF0424_1101 or lxy:O159_16300

6. Udp-N-Acetyl-D-Glucosamine:N-Acetyl-Alpha-D-Muramyl(Oyl-L-Ala-Gamma-D-Glu-L-Lys-D-Ala-D-Ala)-Diphosphoundecaprenol 4-Beta-N-Acetylglucosaminlytransferase, EC 2.4.1.227
   UDP-N-acetylglucosamine + MurAc(oyl-L-Ala-D-gamma-Glu-L-Lys-D-Ala-D-Ala)-diphospho- undecaprenol ⇌ Undecaprenyl-diphospho-N-acetylmuramoyl-(N-acetylglucosamine)-L-alanyl-gamma-D-glutamyl-L-lysyl-D-alanyl-D-alanine + UDP  (cytosol)
   Genes: gva:HMPREF0424_1101 or lxy:O159_16300

7. UDP-N-acetylmuramoyl-L-alanyl-D-glutamate:L-lysine ligase, EC 6.3.2.7
   ATP + L-Lysine + UDP-N-acetylmuramoyl-L-alanyl-D-glutamate → UDP-N-acetylmuramoyl-L-alanyl-gamma-D-glutamyl-L-lysine + ADP + Phosphate + H+  (cytosol)

8. UDP-N-acetylmuramoyl-L-alanyl-D-glutamyl-L-lysine:alanyl-D-alanine, EC 6.3.2.10
   ATP + Ala-Ala + UDP-N-acetylmuramoyl-L-alanyl-gamma-D-glutamyl-L-lysine → UDPMurAc(oyl-L-Ala-D-gamma-Glu-L-Lys-D-Ala-D-Ala) + ADP + Phosphate + H+  (cytosol)

Subsystem: Peptidoglycan biosynthesis